Cardiolipin Biosynthesis CL(14:1(11Z)/14:1(11Z)/16:1(9Z)/26:1(9Z)) (PW009440)

Organism: Saccharomyces cerevisiae S288C
Source: YMDB

Proteins
Probable 1-acyl-sn-glycerol-3-phosphate acyltransferase (SLC1, YDL052C, P33333); Glycerol-3-phosphate O-acyltransferase 1 (GPT1, YBL011W, P32784); Glycerol-3-phosphate O-acyltransferase 2 (GPT2, YKR067W, P36148); Lysophospholipid acyltransferase (ALE1, YOR175C, Q08548); CDP-diacylglycerol--glycerol-3-phosphate 3-phosphatidyltransferase (PGS1, YCL004W, P25578); Phosphatidate cytidylyltransferase (CDS1, YBR029C, P38221); Cardiolipin synthase (CRD1, YDL142C, Q07560); Lipase 5 (TGL5, YOR081C, Q12043); Lipase 4 (TGL4, YKR089C, P36165); Phosphatidylglycerophosphatase GEP4, mitochondrial (GEP4, YHR100C, P38812); Taz1p (N1NWI7); Cld1p (N1P9W4); Mitochondrial distribution and morphology protein 35 (MDM35, YKL053C-A, O60200); Mitochondrial distribution and morphology protein 10 (MDM10, YAL010C, P18409); Maintenance of mitochondrial morphology protein 1 (MMM1, YLL006W, P41800); Mitochondrial distribution and morphology protein 34 (MDM34, YGL219C, P53083); Phosphatidate cytidylyltransferase, mitochondrial (TAM41, YGR046W, P53230); Protein UPS1, mitochondrial (UPS1, YLR193C, Q05776); Lysophosphatidic acid:oleoyl-CoA acyltransferase 1 (LOA1, YPR139C, Q06508); Mitochondrial distribution and morphology protein 12 (MDM12, YOL009C, Q92328)

Metabolites
Coenzyme A; Glycerol 3-phosphate; Pyrophosphate; LPA(16:0/0:0); Cytidine triphosphate; Palmityl-CoA; Dihydroxyacetone phosphate; Cytidine monophosphate; NADPH; NADP; hexadec-2-enoyl-CoA; palmitoyl-CoA; hydron; water; phosphate; PA(16:0/16:1(9Z)); CL(14:1(11Z)/14:1(11Z)/16:1(9Z)/26:1(9Z)); 1-MLCL(0:0/16:0/16:0/16:0); 2-MLCL(16:0/16:0/16:0/0:0); CDP-DG(14:1(11Z)/14:1(11Z)); CDP-DG(16:1(9Z)/26:1(9Z)); PA(14:1(11Z)/14:1(11Z)); PGP(16:0/16:0); PG(16:0/16:0); Glycerone phosphate

Reactions of these enzymes among the pathway's metabolites
1. PA(14:1(11Z)/14:1(11Z)) + Hydrogen Ion + Cytidine triphosphate => Pyrophosphate + CDP-DG(14:1(11Z)/14:1(11Z)); enzyme: Phosphatidate cytidylyltransferase (CDS1), Phosphatidate cytidylyltransferase, mitochondrial (TAM41)
2. CDP-DG(14:1(11Z)/14:1(11Z)) + Glycerol 3-phosphate => PGP(16:0/16:0) + Hydrogen Ion + Cytidine monophosphate; enzyme: CDP-diacylglycerol--glycerol-3-phosphate 3-phosphatidyltransferase (PGS1)
3. PGP(16:0/16:0) + water => phosphate + PG(16:0/16:0); enzyme: Phosphatidylglycerophosphatase GEP4, mitochondrial (GEP4)
4. PG(16:0/16:0) + CDP-DG(16:1(9Z)/26:1(9Z)) => Cytidine monophosphate + Hydrogen Ion + CL(14:1(11Z)/14:1(11Z)/16:1(9Z)/26:1(9Z)); enzyme: Cardiolipin synthase (CRD1)
5. CL(14:1(11Z)/14:1(11Z)/16:1(9Z)/26:1(9Z)) => 1-MLCL(0:0/16:0/16:0/16:0); enzyme: Cld1p (N1P9W4)
6. 2-MLCL(16:0/16:0/16:0/0:0) => CL(14:1(11Z)/14:1(11Z)/16:1(9Z)/26:1(9Z)); enzyme: Taz1p (N1NWI7)